One subsystem of Path2Models BMID000000141259, a genome-scale metabolic model of Alicycliphilus denitrificans (strain DSM 14773 / CIP 107495 / K601): 1 reaction and 4 genes.
The model assigns no subsystems; reactions are grouped by the KEGG pathway of their KEGG reaction, so a group may be only a fragment of its pathway. Arrows are two-way because the pipeline did not curate directions.

1. sedoheptulose-7-phosphate:D-glyceraldehyde-3-phosphate glycolaldehydetransferase, EC 2.2.1.-, 2.2.1.1
   sedoheptulose 7-phosphate(2-) + 1-deoxy-1-imino-D-erythrose 4-phosphate ⇌ 3-amino-3-deoxy-D-fructose 6-phosphate + D-ribose 5-phosphate  (intracellular)
   Genes: Alide2_2562 or Alide2_2563 or Alide2_2569 or Alide2_4510
   KEGG R06590

Genes: Alide2_2562, Alide2_2563, Alide2_2569, Alide2_4510

Subsystem: Biosynthesis of ansamycins